CS_bin_14_pep (JianfengLiu1/Biohydrogen_GEMs_iMeta): Cofactor and Prosthetic Group Biosynthesis
Organism: an organism or community that the file does not name
62 reactions and 35 genes.
The model file names no subsystems; reactions are grouped by the subsystem or pathway that their identifiers have in BiGG, VMH, KEGG or MetaCyc, so a group may be only a fragment of its pathway.

reaction | equation | compartment | EC | gene rule | PMID
4-amino-4-deoxychorismate synthase | Chorismate + L-Glutamine → 4-amino-4-deoxychorismate + L-Glutamate | cytosol | 2.6.1.85 | - | -
4-aminobenzoate synthase | 4-amino-4-deoxychorismate → 4-Aminobenzoate + H+ + Pyruvate | cytosol | 4.1.3.38 | CS_bin_14_GM000730 | -
Dihydropteroate synthase | 4-Aminobenzoate + 6-hydroxymethyl-dihydropterin pyrophosphate → Dihydropteroate + Diphosphate | cytosol | 2.5.1.15 | CS_bin_14_GM001509 | -
Dihydrofolate synthase | ATP + Dihydropteroate + L-Glutamate → ADP + 7,8-Dihydrofolate + H+ + Phosphate | cytosol | 6.3.2.12, 6.3.2.17 | CS_bin_14_GM000951 | -
Dihydrofolate reductase | 7,8-Dihydrofolate + H+ + NADPH ⇌ NADP+ + 5,6,7,8-Tetrahydrofolate | cytosol | 1.5.1.3 | CS_bin_14_GM001509 | -
1-deoxy-D-xylulose 5-phosphate synthase | Glyceraldehyde 3-phosphate + H+ + Pyruvate → CO2 + 1-deoxy-D-xylulose 5-phosphate | cytosol | 2.2.1.7 | CS_bin_14_GM001138 | -
1-deoxy-D-xylulose reductoisomerase | 1-deoxy-D-xylulose 5-phosphate + H+ + NADPH → 2-C-methyl-D-erythritol 4-phosphate + NADP+ | cytosol | 1.1.1.267 | CS_bin_14_GM001247 | -
2-C-methyl-D-erythritol 4-phosphate cytidylyltransferase | 2-C-methyl-D-erythritol 4-phosphate + CTP + H+ → 4-(cytidine 5'-diphospho)-2-C-methyl-D-erythritol + Diphosphate | cytosol | 2.7.7.60 | CS_bin_14_GM001336 | -
Thiazole phosphate synthesis | ATP + L-Cysteine + 1-deoxy-D-xylulose 5-phosphate + L-Tyrosine → 4-Methyl-5-(2-phosphoethyl)-thiazole + 4-Hydroxy-benzyl alcohol + L-Alanine + AMP + CO2 + H2O + H+ + Diphosphate | cytosol | - | - | -
Thiamine-phosphate diphosphorylase | 2-Methyl-4-amino-5-hydroxymethylpyrimidine diphosphate + 4-Methyl-5-(2-phosphoethyl)-thiazole + H+ → Diphosphate + Thiamin monophosphate | cytosol | 2.5.1.3 | - | -
Thiamine-phosphate kinase | Thiamin monophosphate + ATP → ADP + Thiamine diphosphate | cytosol | 2.7.4.16 | - | -
Alanine transaminase | L-Alanine + Pyridoxal 5'-phosphate → Pyridoxamine 5'-phosphate + Pyruvate | cytosol | - | CS_bin_14_GM000907 | -
Pyridoxal 5-phosphate synthase | Glyceraldehyde 3-phosphate + L-Glutamine + D-Ribulose 5-phosphate ⇌ L-Glutamate + 3 H2O + H+ + Phosphate + Pyridoxal 5'-phosphate | cytosol | 4.3.3.6 | CS_bin_14_GM001553 | -
D-alanine transaminase | D-Alanine + Pyridoxal 5'-phosphate → Pyridoxamine 5'-phosphate + Pyruvate | cytosol | - | CS_bin_14_GM000907 | -
Adenosyl cobinamide kinase | Adenosyl cobinamide + ATP → Adenosyl cobinamide phosphate + ADP + H+ | cytosol | 2.7.1.156 | CS_bin_14_GM000816 | -
Aspartate 1-decarboxylase | L-Aspartate + H+ → Beta-Alanine + CO2 | cytosol | 4.1.1.11, 4.1.1.15 | CS_bin_14_GM001502 | -
Pantothenate synthase | Beta-Alanine + ATP + (R)-Pantoate → AMP + H+ + (R)-Pantothenate + Diphosphate | cytosol | 6.3.2.1 | CS_bin_14_GM001503 | -
Pantothenate kinase | ATP + (R)-Pantothenate → D-4'-Phosphopantothenate + ADP + H+ | cytosol | 2.7.1.33 | CS_bin_14_GM000099 | -
Phosphopantothenate-cysteine ligase | D-4'-Phosphopantothenate + CTP + L-Cysteine → N-((R)-4-Phosphopantothenoyl)-L-cysteine + CMP + H+ + Diphosphate | cytosol | 6.3.2.5 | CS_bin_14_GM001519 | -
Phosphopantothenoylcysteine decarboxylase | N-((R)-4-Phosphopantothenoyl)-L-cysteine + H+ → CO2 + Pantetheine 4'-phosphate | cytosol | 4.1.1.36 | CS_bin_14_GM001519 | -
Pantetheine-phosphate adenylyltransferase | ATP + H+ + Pantetheine 4'-phosphate → Dephospho-CoA + Diphosphate | cytosol | 2.7.7.3 | CS_bin_14_GM000517 | -
Dephospho-CoA kinase | ATP + Dephospho-CoA → ADP + CoA + H+ | cytosol | 2.7.1.24 | - | -
L-aspartate oxidase | L-Aspartate + O2 → Hydrogen peroxide + H+ + Iminoaspartate | cytosol | 1.4.3.16 | CS_bin_14_GM001500 | -
Quinolinate synthase | Dihydroxyacetone phosphate + Iminoaspartate → 2 H2O + Phosphate + Quinolinate | cytosol | 2.5.1.72 | CS_bin_14_GM001501 | -
Nicotinate-nucleotide diphosphorylase (carboxylating) | 2 H+ + 5-Phospho-alpha-D-ribose 1-diphosphate + Quinolinate → CO2 + Nicotinate D-ribonucleotide + Diphosphate | cytosol | 2.4.2.19 | - | -
3,4-Dihydroxy-2-butanone-4-phosphate synthase | D-Ribulose 5-phosphate → 3,4-dihydroxy-2-butanone 4-phosphate + Formate | cytosol | 4.1.99.12 | CS_bin_14_GM000134 | -
Riboflavin synthase | 4-(1-D-Ribitylamino)-5-aminouracil + 3,4-dihydroxy-2-butanone 4-phosphate → 6,7-Dimethyl-8-(1-D-ribityl)lumazine + 2 H2O + Phosphate | cytosol | 2.5.1.78, 2.5.1.9 | CS_bin_14_GM000133 | -
Riboflavin synthase | 2 6,7-Dimethyl-8-(1-D-ribityl)lumazine → 4-(1-D-Ribitylamino)-5-aminouracil + Riboflavin C17H20N4O6 | cytosol | 2.5.1.9 | CS_bin_14_GM000133 | -
Riboflavin kinase | ATP + Riboflavin C17H20N4O6 → ADP + FMN C17H19N4O9P + H+ | cytosol | 2.7.1.26 | CS_bin_14_GM001357 | -
FMN adenylyltransferase | ATP + FMN C17H19N4O9P + H+ → FAD + Diphosphate | cytosol | 2.7.7.2 | CS_bin_14_GM001357 | -
MNXR18583 | Reduced FMN + NADH + O2 ⇌ H+ + Barbiturate + 5,6-Dimethylbenzimidazole + D-Erythrose 4-phosphate + H2O + NAD+ | cytosol | - | - | -
Glutathione oxidoreductase | Oxidized glutathione + H+ + NADPH ⇌ 2 Reduced glutathione + NADP+ | cytosol | 1.8.1.7 | - | -
GTP cyclohydrolase I | GTP + H2O → 2-Amino-4-hydroxy-6-(erythro-1,2,3-trihydroxypropyl)dihydropteridine triphosphate + Formate + H+ | cytosol | 3.5.4.16 | CS_bin_14_GM000986 | -
Dihydroneopterin triphosphate pyrophosphatase | 2-Amino-4-hydroxy-6-(erythro-1,2,3-trihydroxypropyl)dihydropteridine triphosphate + H2O → Dihydroneopterin monophosphate + H+ + Diphosphate | cytosol | 3.6.1.67 | CS_bin_14_GM001292 | -
Dihydroneopterin monophosphate dephosphorylase | Dihydroneopterin monophosphate + H2O → Dihydroneopterin + Phosphate | cytosol | 3.6.1.- | CS_bin_14_GM001292 | -
Dihydroneopterin aldolase reversible | Dihydroneopterin ⇌ 6-hydroxymethyl dihydropterin + Glycolaldehyde | cytosol | 4.1.2.25 | CS_bin_14_GM001508 | -
GTP cyclohydrolase II (25drapp) | GTP + 3 H2O → 2,5-Diamino-6-(ribosylamino)-4-(3H)-pyrimidinone 5'-phosphate + Formate + 2 H+ + Diphosphate | cytosol | 3.5.4.25 | CS_bin_14_GM000134 | -
Diaminohydroxyphosphoribosylaminopryrimidine deaminase (25drapp) | 2,5-Diamino-6-(ribosylamino)-4-(3H)-pyrimidinone 5'-phosphate + H2O + H+ → 5-Amino-6-(5'-phosphoribosylamino)uracil + Ammonium | cytosol | 3.5.4.26 | - | -
5-amino-6-(5-phosphoribosylamino)uracil reductase | 5-Amino-6-(5'-phosphoribosylamino)uracil + H+ + NADPH → 5-Amino-6-(5'-phosphoribitylamino)uracil + NADP+ | cytosol | 1.1.1.193 | - | -
Pyrimidine phosphatase | 5-Amino-6-(5'-phosphoribitylamino)uracil + H2O → 4-(1-D-Ribitylamino)-5-aminouracil + Phosphate | cytosol | 3.1.3.-, 3.1.3.104 | - | -
2-C-methyl-D-erythritol 2,4-cyclodiphosphate synthase | 2-phospho-4-(cytidine 5'-diphospho)-2-C-methyl-D-erythritol → 2-C-methyl-D-erythritol 2,4-cyclodiphosphate + CMP | cytosol | 4.6.1.12 | CS_bin_14_GM001335 | -
2C-methyl-D-erythritol 2,4 cyclodiphosphate dehydratase | 2-C-methyl-D-erythritol 2,4-cyclodiphosphate + NADH → 1-hydroxy-2-methyl-2-(E)-butenyl 4-diphosphate + H2O + NAD+ | cytosol | - | CS_bin_14_GM001245 | -
1-hydroxy-2-methyl-2-(E)-butenyl 4-diphosphate reductase (dmpp) | 1-hydroxy-2-methyl-2-(E)-butenyl 4-diphosphate + H+ + NADH → Dimethylallyl diphosphate + H2O + NAD+ | cytosol | 1.17.1.2 | CS_bin_14_GM001665 | -
Dimethylallyltranstransferase | Dimethylallyl diphosphate + Isopentenyl diphosphate → Geranyl diphosphate + Diphosphate | cytosol | 2.5.1.1 | CS_bin_14_GM001141 | -
Geranyltranstransferase | Geranyl diphosphate + Isopentenyl diphosphate → Farnesyl diphosphate + Diphosphate | cytosol | 2.5.1.10 | CS_bin_14_GM000273 or CS_bin_14_GM001141 | -
Undecaprenyl diphosphate synthase | Farnesyl diphosphate + 8 Isopentenyl diphosphate + H+ → 8 Diphosphate + Undecaprenyl diphosphate | cytosol | 2.5.1.31 | CS_bin_14_GM000273 or CS_bin_14_GM001250 | -
1-hydroxy-2-methyl-2-(E)-butenyl 4-diphosphate reductase (ipdp) | 1-hydroxy-2-methyl-2-(E)-butenyl 4-diphosphate + H+ + NADH → H2O + Isopentenyl diphosphate + NAD+ | cytosol | 1.17.1.2 | CS_bin_14_GM001665 | -
3-methyl-2-oxobutanoate hydroxymethyltransferase | 3-Methyl-2-oxobutanoate + H2O + 5,10-Methylenetetrahydrofolate → 2-Dehydropantoate + 5,6,7,8-Tetrahydrofolate | cytosol | 2.1.2.11 | CS_bin_14_GM001504 | -
2-dehydropantoate 2-reductase | 2-Dehydropantoate + H+ + NADPH → NADP+ + (R)-Pantoate | cytosol | 1.1.1.169 | CS_bin_14_GM001094 | -
NAD diphosphatase | H2O + NAD+ → AMP + 2 H+ + NMN | cytosol | 3.6.1.22, 3.6.1.9 | CS_bin_14_GM000694 | -
Nicotinamide-nucleotide adenylyltransferase | ATP + H+ + NMN → NAD+ + Diphosphate | cytosol | 2.7.7.1, 2.7.7.18 | CS_bin_14_GM000850 | -
NAD kinase | ATP + NAD+ → ADP + H+ + NADP+ | cytosol | 2.7.1.23 | CS_bin_14_GM001136 | -
Naphthoate synthase | O-Succinylbenzoyl-CoA → CoA + 1,4-Dihydroxy-2-naphthoate | cytosol | 4.1.3.36 | CS_bin_14_GM000881 | -
1,4-dihydroxy-2-naphthoate octaprenyltransferase | 1,4-Dihydroxy-2-naphthoate + H+ + All-trans-Octaprenyl diphosphate → 2-Demethylmenaquinol 8 + CO2 + Diphosphate | cytosol | 2.5.1.74 | CS_bin_14_GM001388 | -
PDBL_3 | Dihydroxyacetone phosphate + L-Glutamine + D-Ribulose 5-phosphate → L-Glutamate + 3 H2O + H+ + Phosphate + Pyridoxal 5'-phosphate | cytosol | - | CS_bin_14_GM001553 | -
PDBL_4 | Dihydroxyacetone phosphate + L-Glutamine + Alpha-D-Ribose 5-phosphate → L-Glutamate + 3 H2O + H+ + Phosphate + Pyridoxal 5'-phosphate | cytosol | - | CS_bin_14_GM001553 | -
Ribosylnicotinamide kinase | ATP + N Ribosylnicotinamide → ADP + H+ + NMN | cytosol | 2.7.1.22 | - | -
4-amino-2-methyl-5-phosphomethylpyrimidine synthetase | 5-amino-1-(5-phospho-D-ribosyl)imidazole + H2O + NAD+ → 4-Amino-2-methyl-5-phosphomethylpyrimidine + 2 Formate + 3 H+ + NADH | cytosol | - | - | -
Phosphomethylpyrimidine kinase | 4-Amino-2-methyl-5-phosphomethylpyrimidine + ATP → 2-Methyl-4-amino-5-hydroxymethylpyrimidine diphosphate + ADP | cytosol | 2.7.4.7 | - | -
NAD synthase (nh3) | ATP + Deamino-NAD+ + Ammonium → AMP + H+ + NAD+ + Diphosphate | cytosol | 6.3.1.5, 6.3.5.1 | - | -
Chorismate pyruvate lyase | Chorismate → 4-Hydroxybenzoate + Pyruvate | cytosol | 4.1.3.40 | - | -
Pyridoxine 5'-phosphate oxidase (anaerboic | NAD+ + Pyridoxine 5'-phosphate → H+ + NADH + Pyridoxal 5'-phosphate | cytosol | - | - | -